Purine and Pyrimidine Biosynthesis in an organism or community that the file does not name
Subsystem of SRR9220328.asm1 (Gibbons-Lab/2021_microbiome_course_data), a genome-scale metabolic model of an organism or community that the file does not name. It holds 29 reactions and 32 genes.
The model file names no subsystems; reactions are grouped by the subsystem or pathway that their identifiers have in BiGG, VMH, KEGG or MetaCyc, so a group may be only a fragment of its pathway.

1. Phosphoribosylaminoimidazole carboxylase (mutase rxn) (AIRC3), EC 5.4.99.18
   5-amino-1-(5-phospho-D-ribosyl)imidazole-4-carboxylate <=> 5-phosphoribosyl-5-carboxyaminoimidazole  (cytosol)
   Genes: k141_78_30 or k141_78_34

2. Aspartate carbamoyltransferase (ASPCT), EC 2.1.3.2
   L-Aspartate + Carbamoyl phosphate => N-Carbamoyl-L-aspartate + H+ + Phosphate  (cytosol)
   Genes: k141_46_85 or k141_46_86 or k141_46_88 or (k141_46_85 and k141_46_86)

3. Dihydroorotase (DHORTS), EC 3.5.2.3
   (S)-Dihydroorotate + H2O <=> N-Carbamoyl-L-aspartate + H+  (cytosol)
   Genes: k141_41_252 or k141_46_85 or k141_46_86

4. CTP synthase (glutamine) (CTPS2), EC 6.3.4.2
   ATP + L-Glutamine + H2O + UTP => ADP + CTP + L-Glutamate + 2 H+ + Phosphate  (cytosol)
   Genes: k141_11_161

5. Dihydoorotic acid dehydrogenase (quinone8) (DHORD2)
   (S)-Dihydroorotate + Ubiquinone-8 => Orotate + Ubiquinol-8  (cytosol)
   Genes: k141_46_89 or k141_46_90 or (k141_46_89 and k141_46_90)

6. Orotate phosphoribosyltransferase (ORPT), EC 2.4.2.10
   Orotidine 5'-phosphate + Diphosphate <=> Orotate + 5-Phospho-alpha-D-ribose 1-diphosphate  (cytosol)
   Genes: k141_46_92

7. Glutamine phosphoribosyldiphosphate amidotransferase (GLUPRT), EC 2.4.2.14
   L-Glutamine + H2O + 5-Phospho-alpha-D-ribose 1-diphosphate => L-Glutamate + Diphosphate + 5-Phospho-beta-D-ribosylamine  (cytosol)
   Genes: k141_78_38

8. Phosphoribosylglycinamide synthase (PRAGSr), EC 6.3.4.13
   ATP + Glycine + 5-Phospho-beta-D-ribosylamine <=> ADP + N1-(5-Phospho-D-ribosyl)glycinamide + H+ + Phosphate  (cytosol)
   Genes: k141_78_42

9. Phosphoribosylglycinamide formyltransferase (GARFT), EC 2.1.2.2
   10-Formyltetrahydrofolate + N1-(5-Phospho-D-ribosyl)glycinamide <=> N2-Formyl-N1-(5-phospho-D-ribosyl)glycinamide + H+ + 5,6,7,8-Tetrahydrofolate  (cytosol)
   Genes: k141_78_40 or k141_78_42

10. Phosphoribosylformylglycinamidine synthase (PRFGS), EC 6.3.5.3
   ATP + N2-Formyl-N1-(5-phospho-D-ribosyl)glycinamide + L-Glutamine + H2O => ADP + 2-(Formamido)-N1-(5-phospho-D-ribosyl)acetamidine + L-Glutamate + 2 H+ + Phosphate  (cytosol)
   Genes: k141_78_36 or k141_78_37 or (k141_78_36 and k141_78_37)

11. Phosphoribosylaminoimidazole synthase (PRAIS), EC 6.3.3.1
   ATP + 2-(Formamido)-N1-(5-phospho-D-ribosyl)acetamidine => ADP + 5-amino-1-(5-phospho-D-ribosyl)imidazole + H+ + Phosphate  (cytosol)
   Genes: k141_78_39 or k141_78_42

12. Phosphoribosylaminoimidazole carboxylase (AIRC2), EC 6.3.4.18
   5-amino-1-(5-phospho-D-ribosyl)imidazole + ATP + Bicarbonate => 5-phosphoribosyl-5-carboxyaminoimidazole + ADP + H+ + Phosphate  (cytosol)
   Genes: k141_78_30 or k141_78_31 or k141_78_34

13. Phosphoribosylaminoimidazolecarboxamide formyltransferase (AICART), EC 2.1.2.3
   10-Formyltetrahydrofolate + 5-Amino-1-(5-Phospho-D-ribosyl)imidazole-4-carboxamide <=> 5-Formamido-1-(5-phospho-D-ribosyl)imidazole-4-carboxamide + 5,6,7,8-Tetrahydrofolate  (cytosol)
   Genes: k141_78_41

14. IMP cyclohydrolase (IMPC), EC 2.1.2.3, 3.5.4.10
   H2O + IMP <=> 5-Formamido-1-(5-phospho-D-ribosyl)imidazole-4-carboxamide  (cytosol)
   Genes: k141_78_41

15. GAR transformylase-T (GART), EC 2.1.2.-
   ATP + Formate + N1-(5-Phospho-D-ribosyl)glycinamide => ADP + N2-Formyl-N1-(5-phospho-D-ribosyl)glycinamide + H+ + Phosphate  (cytosol)
   Genes: k141_78_31 or k141_78_40

16. Dihydroorotic acid (menaquinone-8) (DHORD5)
   (S)-Dihydroorotate + Menaquinone 8 => Menaquinol 8 + Orotate  (cytosol)
   Genes: k141_46_90 or (k141_46_89 and k141_46_90)

17. Dihydoorotic acid dehydrogenase  irreversible (DHORDi), EC 1.3.99.11
   (S)-Dihydroorotate + O2 => Hydrogen peroxide + Orotate  (cytosol)
   Genes: k141_46_153 or (k141_46_89 and k141_46_90)

18. Orotidine-5'-phosphate decarboxylase (OMPDC), EC 4.1.1.23
   H+ + Orotidine 5'-phosphate => CO2 + UMP  (cytosol)
   Genes: k141_46_91 or k141_46_92

19. Phosphoribosylaminoimidazolesuccinocarboxamide synthase (PRASCSi), EC 6.3.2.6
   5-amino-1-(5-phospho-D-ribosyl)imidazole-4-carboxylate + L-Aspartate + ATP => (S)-2-[5-Amino-1-(5-phospho-D-ribosyl)imidazole-4-carboxamido]succinate + ADP + H+ + Phosphate  (cytosol)
   Genes: k141_78_34

20. Adenylosuccinate lyase (ADSL2r), EC 4.3.2.2
   (S)-2-[5-Amino-1-(5-phospho-D-ribosyl)imidazole-4-carboxamido]succinate <=> 5-Amino-1-(5-Phospho-D-ribosyl)imidazole-4-carboxamide + Fumarate  (cytosol)
   Genes: k141_78_32

21. Adenylsuccinate lyase (ADSL1r), EC 4.3.2.2
   N6-(1,2-Dicarboxyethyl)-AMP <=> AMP + Fumarate  (cytosol)
   Genes: k141_78_32

22. Fumarate dependent DHORD (DHORDfum), EC 1.3.98.1
   (S)-Dihydroorotate + Fumarate => Orotate + Succinate  (cytosol)
   Genes: k141_46_153

23. YUMP synthetase (YUMPS)
   Alpha-D-Ribose 5-phosphate + Uracil <=> H2O + Pseudouridine 5 phosphate  (cytosol)
   Genes: k141_47_38 or k141_56_84 or (k141_10_73 and k141_46_82 and k141_48_27)

24. Adenylosuccinate synthase (ADSS), EC 6.3.4.4
   L-Aspartate + GTP + IMP => N6-(1,2-Dicarboxyethyl)-AMP + GDP + 2 H+ + Phosphate  (cytosol)
   Genes: k141_56_165

25. Guanylate kinase  GMPdATP (GK2), EC 2.7.4.8
   DATP + GMP <=> DADP + GDP  (cytosol)
   Genes: k141_46_149 or k141_61_105

26. GMP reductase (GMPR), EC 1.7.1.7
   GMP + 2 H+ + NADPH => IMP + NADP+ + Ammonium  (cytosol)
   Genes: k141_78_45

27. IMP dehydrogenase (IMPD), EC 1.1.1.205
   H2O + IMP + NAD+ => H+ + NADH + Xanthosine 5'-phosphate  (cytosol)
   Genes: k141_56_194

28. GMP synthase (GMPS), EC 6.3.5.2
   ATP + Ammonium + Xanthosine 5'-phosphate => AMP + GMP + 2 H+ + Diphosphate  (cytosol)
   Genes: k141_56_146

29. GMP synthase (GMPS2), EC 6.3.5.2
   ATP + L-Glutamine + H2O + Xanthosine 5'-phosphate => AMP + L-Glutamate + GMP + 2 H+ + Diphosphate  (cytosol)
   Genes: k141_56_146

Genes: k141_78_32, k141_56_165, k141_78_41, k141_78_30, k141_78_31, k141_78_34, k141_46_85, k141_46_86, k141_46_88, k141_11_161, k141_46_89, k141_46_90, k141_46_153, k141_41_252, k141_78_40, k141_78_42, k141_46_149, k141_61_105, k141_78_38, k141_78_45, k141_56_146, k141_56_194, k141_46_91, k141_46_92, k141_78_39, k141_78_36, k141_78_37, k141_47_38, k141_56_84, k141_10_73, k141_46_82, k141_48_27